D-arabinose degradation I in Nostoc punctiforme
Subsystem of Nostoc-punctiforme (paromita98/RECONSTRUCTION-OF-GENOME-SCALE-METABOLIC-MODEL), a genome-scale metabolic model of Nostoc punctiforme. It holds 3 reactions and 3 genes.

1. glycolaldehyde:NAD+ oxidoreductase, EC 1.2.1.21
   H2O + NAD + Glycolaldehyde <-> 2 H+ + NADH + Glycolate  (cytosol)
   Genes: NC_010628_1_1438427_1439863 or NC_010628_1_6551287_6552795

2. L-Fuculose-1-phosphate lactaldehyde-lyase, EC 4.1.2.17
   L-Fuculose1-phosphate <-> Glycerone-phosphate + L-Lactaldehyde  (cytosol)
   Genes: NC_010628_1_739471_738686

3. (S)-lactaldehyde:NAD+ oxidoreductase, EC 1.2.1.21
   H2O + NAD + L-Lactaldehyde -> 2 H+ + NADH + L-Lactate  (cytosol)
   Genes: NC_010628_1_1438427_1439863 or NC_010628_1_6551287_6552795